AGORA 1.03 Acinetobacter baumannii AB0057: Pyruvate metabolism
Organism: Acinetobacter baumannii AB0057
18 reactions and 23 genes.

1. aldehyde dehydrogenase (aminoacetaldehyde, nad[c]) (AACGLYDH)
   Aminoacetaldehyde + Water + Nicotinamide adenine dinucleotide <-> Glycine + 2 proton + Nicotinamide adenine dinucleotide - reduced  (cytosol)
   Genes: g.1744.peg.1403 or g.1744.peg.706 or g.1744.peg.1649 or g.1744.peg.1796 or g.1744.peg.16

2. acetate kinase (ACKr), EC 2.7.2.1, 2.7.2.15
   acetate + ATP <-> Acetyl phosphate + ADP  (cytosol)
   Genes: g.1744.peg.3669

3. phosphotransacetylase (PTAr), EC 2.3.1.8
   Acetyl-CoA + hydrogenphosphate <-> Acetyl phosphate + Coenzyme A  (cytosol)
   Genes: g.1744.peg.3430

4. 2-Oxogluterate synthase (AKGS)
   carbon dioxide + Nicotinamide adenine dinucleotide - reduced + Succinyl-CoA -> 2-Oxoglutarate + Coenzyme A + Nicotinamide adenine dinucleotide  (cytosol)
   Genes: 480119.5.peg.3007 or 480119.5.peg.3008 or 480119.5.peg.3009

5. alcohol dehydrogenase (glycerol) (ALCD19), EC 1.1.1.21, 1.1.1.72
   D-Glyceraldehyde + proton + Nicotinamide adenine dinucleotide - reduced <-> Glycerol + Nicotinamide adenine dinucleotide  (cytosol)
   Genes: g.1744.peg.3041 or g.1744.peg.2509 or g.1744.peg.1900 or g.1744.peg.1190

6. L-Lactate dehydrogenase, irreversible (L_LACD)
   2 Ferricytochrome c + (S)-lactate -> 2 Ferrocytochrome C + 2 proton + pyruvate  (cytosol)
   Genes: g.1744.peg.260

7. D-Lactate Dehydrogenase (LDH_D), EC 1.1.1.28
   (R)-lactate + Nicotinamide adenine dinucleotide <-> proton + Nicotinamide adenine dinucleotide - reduced + pyruvate  (cytosol)
   Genes: g.1744.peg.282 or g.1744.peg.282

8. pyruvate decarboxylase (PYRDC), EC 4.1.1.1
   proton + pyruvate -> acetaldehyde + carbon dioxide  (cytosol)
   Genes: g.1744.peg.1169 or g.1744.peg.1169

9. acetaldehyde dehydrogenase (acetylating) (ACALD), EC 1.2.1.10
   acetaldehyde + Coenzyme A + Nicotinamide adenine dinucleotide <-> Acetyl-CoA + proton + Nicotinamide adenine dinucleotide - reduced  (cytosol)

10. Acetyl-CoA:carbon-dioxide ligase (ADP-forming) (ACCOACL)
   Acetyl-CoA + Carboxybiotin-carboxyl-carrier protein -> Holocarboxylase (biotin covalent bound to Lys residue of apoC) + Malonyl-CoA  (cytosol)
   Genes: g.1744.peg.2660 and g.1744.peg.3170

11. L-Lactate dehydrogenase (ubiquinone) (L_LACD2), EC 1.1.2.3
   (S)-lactate + Ubiquinone-8 -> pyruvate + Ubiquinol-8  (cytosol)
   Genes: g.1744.peg.260

12. L-Lactate dehydrogenase (menaquinone) (L_LACD3), EC 1.1.2.3
   (S)-lactate + Menaquinone 8 -> Menaquinol 8 + pyruvate  (cytosol)
   Genes: g.1744.peg.260

13. Malic Enzyme (NADP) (ME2), EC 1.1.1.40
   (S)-malate(2-) + Nicotinamide adenine dinucleotide phosphate -> carbon dioxide + Nicotinamide adenine dinucleotide phosphate - reduced + pyruvate  (cytosol)
   Genes: g.1744.peg.1842

14. phosphoenolpyruvate carboxylase (PPC), EC 4.1.1.31
   carbon dioxide + Water + Phosphoenolpyruvate -> proton + Oxaloacetate + hydrogenphosphate  (cytosol)
   Genes: g.1744.peg.3361

15. D-Lactate dehydrogenase irreversible (D_LACD)
   2 Ferricytochrome c + (R)-lactate -> 2 Ferrocytochrome C + 2 proton + pyruvate  (cytosol)
   Genes: g.1744.peg.282

16. Hydroxyacylglutathione Hydrolase (GLYOX), EC 3.1.2.6
   Water + (R)-S-lactoylglutathionate(1-) -> Reduced glutathione + proton + (R)-lactate  (cytosol)
   Genes: g.1744.peg.1349

17. Lactoylglutathione Lyase (LGTHL), EC 4.4.1.5
   Reduced glutathione + methylglyoxal -> (R)-S-lactoylglutathionate(1-)  (cytosol)
   Genes: g.1744.peg.1845

18. D-lactate dehydrogenase (LDH_D2)
   (R)-lactate + Ubiquinone-8 -> pyruvate + Ubiquinol-8  (cytosol)
   Genes: g.1744.peg.282